Path2Models BMID000000142300: Fatty acid elongation
Organism: Chlamydia trachomatis A/7249
1 reaction.
The model assigns no subsystems; reactions are grouped by the KEGG pathway of their KEGG reaction, so a group may be only a fragment of its pathway. Arrows are two-way because the pipeline did not curate directions.

reaction | equation | compartment | EC | gene rule | PMID
MNXR1988_i: Palmitoyl-CoA hydrolase | H2O + palmitoyl-CoA ⇌ H(+) + palmitate + CoA | intracellular | 3.1.2.2, 3.1.2.22 | - | -